One subsystem of Lactobacillus helveticus strain MB2-1 (Tjmoutinho/Lactobacillus), a genome-scale metabolic model of Lactobacillus helveticus: 9 reactions and 8 genes.
The model file names no subsystems; reactions are grouped by the subsystem or pathway that their identifiers have in BiGG, VMH, KEGG or MetaCyc, so a group may be only a fragment of its pathway.

1. ATP:(R)-mevalonate 5-phosphotransferase, EC 2.7.1.36
   ATP + Mevalonic acid <-> ADP + H+ + 5-phosphomevalonate  (cytosol)
   Genes: 1587_._23_._peg_._1431 or 1587_._23_._peg_._30

2. ATP:(R)-5-phosphomevalonate phosphotransferase, EC 2.7.4.2
   ATP + H+ + 5-phosphomevalonate <-> ADP + 5-diphosphomevalonate  (cytosol)
   Genes: 1587_._23_._peg_._1433

3. ATP:(R)-5-diphosphomevalonate carboxy-lyase (adding ATP; isopentenyl-diphosphate-forming), EC 4.1.1.33
   ATP + 5-diphosphomevalonate -> ADP + Phosphate + CO2 + Isopentenyldiphosphate  (cytosol)
   Genes: 1587_._23_._peg_._1432

4. Isopentenyl-diphosphate delta3-delta2-isomerase, EC 5.3.3.2
   Isopentenyldiphosphate <-> DMAPP  (cytosol)
   Genes: 1587_._23_._peg_._1434

5. Dimethylallyl-diphosphate:isopentenyl-diphosphate, EC 2.5.1.1
   Isopentenyldiphosphate + DMAPP -> PPi + H+ + Geranyldiphosphate  (cytosol)
   Genes: 1587_._23_._peg_._1728

6. Geranyl-diphosphate:isopentenyl-diphosphate geranyltrans-transferase, EC 2.5.1.10
   Isopentenyldiphosphate + Geranyldiphosphate -> PPi + H+ + Farnesyldiphosphate  (cytosol)
   Genes: 1587_._23_._peg_._1728 or 1587_._23_._peg_._1728

7. Undecaprenyl diphosphate synthase, EC 2.5.1.31
   8 Isopentenyldiphosphate + Farnesyldiphosphate <-> 8 PPi + 8 H+ + Bactoprenyl diphosphate  (cytosol)
   Genes: 1587_._23_._peg_._1609

8. (2E,6E)-farnesyl-diphosphate:isopentenyl-diphosphate farnesyltranstransferase (adding 3 isopentenyl units), EC 2.5.1.83
   3 Isopentenyldiphosphate + Farnesyldiphosphate -> 3 PPi + 3 H+ + all-trans-Hexaprenyl diphosphate  (cytosol)

9. (R)-Mevalonate:NAD+ oxidoreductase (CoA-acetylating), EC 1.1.1.88
   2 NAD + CoA + Mevalonic acid <-> 2 NADH + 2 H+ + HMG-CoA  (cytosol)
   Genes: 1587_._23_._peg_._693

Subsystem: Terpenoid backbone biosynthesis